Path2Models BMID000000142649: D-Glutamine and D-glutamate metabolism
Organism: Enterococcus faecalis (strain ATCC 47077 / OG1RF)
6 reactions and 6 genes.
The model assigns no subsystems; reactions are grouped by the KEGG pathway of their KEGG reaction, so a group may be only a fragment of its pathway. Arrows are two-way because the pipeline did not curate directions.

- H(+) + ADP + phosphate + UDP-N-acetylmuramoyl-L-alanyl-D-glutamate(4-) <=> UDP-N-acetylmuramoyl-L-alaninate(3-) + ATP + D-glutamate in the intracellular. UDP-N-acetylmuramoyl-L-alanine:D-glutamate ligase(ADP-forming) (EC 6.3.2.9), encoded by OG1RF_10726.
- L-glutamate <=> D-glutamate in the intracellular. glutamate racemase (EC 5.1.1.3), encoded by OG1RF_10899.
- H(+) + UDP-N-acetylmuramoyl-L-alaninate(3-) + ADP + phosphate <=> ATP + L-alanine zwitterion + UDP-N-acetyl-alpha-D-muramate in the intracellular. UDP-N-acetylmuramate:L-alanine ligase (ADP-forming) (EC 6.3.2.8), encoded by OG1RF_11573.
- H2O + L-glutamine zwitterion <=> NH4(+) + L-glutamate in the intracellular. L-Glutamine amidohydrolase (EC 1.4.1.13, 1.4.7.1, 3.5.1.2, 3.5.1.38, 4.3.3.6, 6.3.5.4, 6.3.5.5), encoded by OG1RF_11701.
- H2O + NADP(+) + L-glutamate <=> H(+) + NH4(+) + 2-oxoglutarate + NADPH in the intracellular. L-Glutamate:NADP+ oxidoreductase (deaminating) (EC 1.4.1.13, 1.4.1.2, 1.4.1.3, 1.4.1.4), encoded by OG1RF_11203 or OG1RF_11941.
- H2O + NAD(+) + L-glutamate <=> H(+) + NADH(2-) + NH4(+) + 2-oxoglutarate in the intracellular. L-glutamate:NAD+ oxidoreductase (deaminating) (EC 1.4.1.2, 1.4.1.3, 1.4.1.4), encoded by OG1RF_11203 or OG1RF_11941.

Genes: OG1RF_11203, OG1RF_11941, OG1RF_11573, OG1RF_10726, OG1RF_10899, OG1RF_11701